One subsystem of Lactobacillus reuteri lpuph (Tjmoutinho/Lactobacillus), a genome-scale metabolic model of Limosilactobacillus reuteri subsp. murium: 4 reactions and 5 genes.
The model file names no subsystems; reactions are grouped by the subsystem or pathway that their identifiers have in BiGG, VMH, KEGG or MetaCyc, so a group may be only a fragment of its pathway.

1. Palmitoyl-CoA:retinol O-acyltransferase, EC 2.3.1.76
   Palmitoyl-CoA + Retinol ⇌ CoA + Retinol palmitate  (cytosol)
   Genes: 863368_._3_._peg_._1447

2. Acyl-CoA:retinol O-acyltransferase, EC 2.3.1.76
   Retinol + Acyl-CoA ⇌ CoA + H+ + Retinyl ester  (cytosol)
   Genes: 863368_._3_._peg_._1447

3. Retinol:NAD+ oxidoreductase, EC 1.1.1.1, 1.1.1.105
   NAD + Retinol ⇌ NADH + H+ + Retinal  (cytosol)
   Genes: 863368_._3_._peg_._1111 or 863368_._3_._peg_._1196 or 863368_._3_._peg_._512 or 863368_._3_._peg_._559

4. Palmitoyl-CoA:retinol O-acyltransferase, EC 2.3.1.76
   Palmitoyl-CoA + 11-cis-Retinol ⇌ CoA + 11-cis-Retinyl palmitate  (cytosol)
   Genes: 863368_._3_._peg_._1447

Genes: 863368_._3_._peg_._1447, 863368_._3_._peg_._1111, 863368_._3_._peg_._1196, 863368_._3_._peg_._512, 863368_._3_._peg_._559

Subsystem: Retinol metabolism